Lipopolysaccharide biosynthesis in Hyphomonas neptunium ATCC 15444
Subsystem of KBase model GCF_000013025.1, a genome-scale metabolic model of Hyphomonas neptunium ATCC 15444. It holds 18 reactions and 9 genes.
The model file names no subsystems; reactions are grouped by the subsystem or pathway that their identifiers have in BiGG, VMH, KEGG or MetaCyc, so a group may be only a fragment of its pathway.

reaction | equation | compartment | EC | gene rule | PMID
phosphoenolpyruvate:D-arabinose-5-phosphate C-(1-carboxyvinyl)transferase (phosphate-hydrolysing, 2-carboxy-2-oxoethyl-forming) | H2O + Phosphoenolpyruvate + D-Arabinose5-phosphate -> Phosphate + 3-Deoxy-D-manno-octulosonate8-phosphate | cytosol | 2.5.1.55, 4.1.2.16 | HNE_RS04020 | -
3-Deoxy-D-manno-octulosonate-8-phosphate 8-phosphohydrolase | H2O + 3-Deoxy-D-manno-octulosonate8-phosphate -> Phosphate + KDO | cytosol | 3.1.3.45 | - | -
CTP:3-deoxy-D-manno-octulosonate cytidylyltransferase | CTP + KDO -> PPi + H+ + CMP-KDO | cytosol | 2.7.7.38 | HNE_RS14375 | -
CMP-3-deoxy-D-manno-oct-2-ulosonate:lipid IVA 3-deoxy-D-manno-oct-2-ulosonate transferase | CMP-KDO + Lipid IV(A) -> CMP + H+ + KDO-lipid IV(A) | cytosol | 2.4.99.12 | - | -
CMP-3-deoxy-D-manno-oct-2-ulosonate:(KDO)-lipid IVA 3-deoxy-D-manno-oct-2-ulosonate transferase | CMP-KDO + KDO-lipid IV(A) -> CMP + H+ + kdo2-lipid iva | cytosol | 2.4.99.13 | - | -
Endotoxin Synthesis (lauroyl transferase) | kdo2-lipid iva + Dodecanoyl-ACP -> Lauroyl-KDO2-lipid IV(A) + ACP | cytosol | 2.3.1.-, 2.3.1.241 | HNE_RS03485 | -
Endotoxin Synthesis (myristoyl transferase) | Lauroyl-KDO2-lipid IV(A) + Myristoyl-ACP -> kdo2-lipid a + ACP | cytosol | 2.3.1.- | - | -
(R)-3-Hydroxytetradecanoly-[acyl-carrier-protein]:UDP-N-acetyl-glucosamine 3-O-(3-hydroxytetradecanoyl)transferase | UDP-N-acetylglucosamine + H+ + HMA -> UDP-3-O-(beta-hydroxymyristoyl)-N-acetylglucosamine + ACP | cytosol | 2.3.1.129 | HNE_RS08785 | -
UDP-3-O-[(3R)-3-hydroxymyristoyl]-N-acetylglucosamine amidohydrolase | H2O + UDP-3-O-(beta-hydroxymyristoyl)-N-acetylglucosamine <-> Acetate + UDP-3-O-(beta-hydroxymyristoyl)-D-glucosamine | cytosol | 3.5.1.108 | HNE_RS01950 | -
(3R)-3-hydroxymyristoyl-[acyl-carrier protein]:UDP-3-O-[(3R)-3-hydroxymyristoyl]-alpha-D-glucosamine N-acetyltransferase | UDP-3-O-(beta-hydroxymyristoyl)-D-glucosamine + HMA -> UDP-2,3-bis(3-hydroxytetradecanoyl)glucosamine + ACP | cytosol | 2.3.1.191 | HNE_RS08780 | -
UDP-2,3-bis(3-hydroxytetradecanoyl)glucosamine:2,3-bis-(3-hydroxytetradecanoyl)-alpha-D-glucosaminyl-1-phosphate 2,3-bis(3-hydroxytetradecanoyl)-glucosaminyltransferase | UDP-2,3-bis(3-hydroxytetradecanoyl)glucosamine + Lipid X <-> UDP + Lipid A disaccharide | cytosol | 2.4.1.182 | HNE_RS08795 | -
ATP:2,3,2',3'-tetrakis(3-hydroxytetradecanoyl)-D-glucosaminyl-beta-D-1,6-glucosaminyl-alpha-phosphate 4-O'-phosphotransferase | ATP + Lipid A disaccharide <-> ADP + H+ + Lipid IV(A) | cytosol | 2.7.1.130 | HNE_RS03490 | -
UDP-2,3-bis[(3R)-3-hydroxymyristoyl]-alpha-D-glucosamine 2,3-bis[(3R)-3-hydroxymyristoyl]-beta-D-glucosaminyl 1-phosphate phosphohydrolase | H2O + UDP-2,3-bis(3-hydroxytetradecanoyl)glucosamine -> 2 H+ + UMP + Lipid X | cytosol | 3.6.1.54 | - | -
D-glycero-beta-D-manno-heptose-7-phosphate aldose-ketose-isomerase | Sedoheptulose7-phosphate -> D-Glycero-D-manno-heptose7-phosphate | cytosol | 5.3.1.28 | - | -
ATP:D-glycero-beta-D-manno-heptose 7-phosphate 1-phosphotransferase | ATP + D-Glycero-D-manno-heptose7-phosphate -> ADP + H+ + D-Glycero-D-manno-heptose1-7-bisphosphate | cytosol | 2.7.1.167 | - | -
D-glycero-beta-D-manno-heptose 1,7-bisphosphate 7-phosphohydrolase | H2O + D-Glycero-D-manno-heptose1-7-bisphosphate -> Phosphate + D-Glycero-D-manno-heptose1-phosphate | cytosol | 3.1.3.82 | HNE_RS02440 | -
ATP:D-glycero-beta-D-manno-heptose 1-phosphate adenylyltransferase | ATP + D-Glycero-D-manno-heptose1-phosphate -> PPi + ADP-D-glycero-D-manno-heptose | cytosol | 2.7.7.70 | - | -
ADP-D-glycero-D-manno-heptose 6-epimerase | ADP-D-glycero-D-manno-heptose -> ADP-L-glycero-D-manno-heptose | cytosol | 5.1.3.20 | - | -